Pathway: Carbon metabolism - Tautonia plasticadhaerens
KEGG pathway tpla01200
Organism: Tautonia plasticadhaerens (Prokaryotes > Bacteria > Planctomycetota > Tautonia)
Derived from the reference map by orthology, which does not show that the pathway is active here.
Class: Pathway map

## Pentose phosphate pathway (Pentose phosphate cycle) (module M00004, complete in this genome)
(1) beta-D-Glucose 6-phosphate => D-Glucono-1,5-lactone 6-phosphate. beta-D-Glucose 6-phosphate + NADP+ <=> D-Glucono-1,5-lactone 6-phosphate + NADPH + H+ (R02736, EC 1.1.1.363, 1.1.1.49). Catalysed by glucose-6-phosphate 1-dehydrogenase: zwf_1 (ElP_01380), zwf_2 (ElP_19540), zwf_3 (ElP_31800). Alternatively: beta-D-Glucose 6-phosphate + NAD+ <=> D-Glucono-1,5-lactone 6-phosphate + NADH + H+ (R10907, EC 1.1.1.363, 1.1.1.388). Catalysed by glucose-6-phosphate 1-dehydrogenase: zwf_1, zwf_2, zwf_3; NAD+ dependent glucose-6-phosphate dehydrogenase: ElP_06550.
(2) D-Glucono-1,5-lactone 6-phosphate => 6-Phospho-D-gluconate. D-Glucono-1,5-lactone 6-phosphate + H2O <=> 6-Phospho-D-gluconate (R02035, EC 3.1.1.31). Catalysed by 6-phosphogluconolactonase: pgl_1 (ElP_51310), pgl_2 (ElP_55500).
(3) 6-Phospho-D-gluconate => D-Ribulose 5-phosphate. 6-Phospho-D-gluconate + NADP+ <=> D-Ribulose 5-phosphate + CO2 + NADPH + H+ (R01528, EC 1.1.1.44). Catalysed by 6-phosphogluconate dehydrogenase: gndA (ElP_16530), gntZ (ElP_50580). Alternatively: 6-Phospho-D-gluconate + NAD+ <=> D-Ribulose 5-phosphate + CO2 + NADH + H+ (R10221, EC 1.1.1.343). Catalysed by 6-phosphogluconate dehydrogenase: gndA, gntZ.
(4) D-Ribulose 5-phosphate <=> D-Xylulose 5-phosphate (R01529, EC 5.1.3.1). Catalysed by ribulose-phosphate 3-epimerase: rpe (ElP_58420).
(5) From the product of step 3: D-Ribulose 5-phosphate <=> D-Ribose 5-phosphate. D-Ribose 5-phosphate <=> D-Ribulose 5-phosphate (R01056, EC 5.3.1.6). Catalysed by ribose 5-phosphate isomerase A: rpiA (ElP_50590).
(6) D-Ribose 5-phosphate + D-Xylulose 5-phosphate <=> Sedoheptulose 7-phosphate + D-Glyceraldehyde 3-phosphate. Sedoheptulose 7-phosphate + D-Glyceraldehyde 3-phosphate <=> D-Ribose 5-phosphate + D-Xylulose 5-phosphate (R01641, EC 2.2.1.1). Catalysed by transketolase: tktB (ElP_46730), dxs_1 (ElP_46740), tkt (ElP_50600).
(7) Sedoheptulose 7-phosphate + D-Glyceraldehyde 3-phosphate <=> D-Erythrose 4-phosphate + D-Fructose 6-phosphate (R08575, EC 2.2.1.2). Catalysed by transaldolase: tal (ElP_60690).
(8) D-Erythrose 4-phosphate + D-Xylulose 5-phosphate <=> D-Fructose 6-phosphate + D-Glyceraldehyde 3-phosphate. D-Fructose 6-phosphate + D-Glyceraldehyde 3-phosphate <=> D-Erythrose 4-phosphate + D-Xylulose 5-phosphate (R01067, EC 2.2.1.1). Catalysed by transketolase: tktB, dxs_1, tkt.
(9) D-Fructose 6-phosphate <=> alpha-D-Glucose 6-phosphate. alpha-D-Glucose 6-phosphate <=> D-Fructose 6-phosphate (R13199, EC 5.3.1.9). Catalysed by glucose-6-phosphate isomerase: pgi (ElP_58480).
(10) alpha-D-Glucose 6-phosphate <=> beta-D-Glucose 6-phosphate (R02739, EC 5.3.1.9). Catalysed by glucose-6-phosphate isomerase: pgi.

## Citrate cycle (TCA cycle, Krebs cycle) (module M00009, complete in this genome)
(1) Acetyl-CoA + Oxaloacetate <=> Citrate. Citrate + CoA <=> Acetyl-CoA + H2O + Oxaloacetate (R00351, EC 2.3.3.5). Catalysed by 2-methylcitrate synthase: citZ (ElP_39970), gltA_2 (ElP_54090).
(2) Citrate => Isocitrate. Citrate <=> cis-Aconitate + H2O (R01325, EC 4.2.1.3). Catalysed by aconitate hydratase A / 2-methylisocitrate dehydratase: acnA (ElP_65270). Then: Isocitrate <=> cis-Aconitate + H2O (R01900, EC 4.2.1.3). Catalysed by aconitate hydratase A / 2-methylisocitrate dehydratase: acnA. Alternatively: Citrate <=> Isocitrate (R01324, EC 4.2.1.3). Catalysed by aconitate hydratase A / 2-methylisocitrate dehydratase: acnA.
(3) Isocitrate => 2-Oxoglutarate. Isocitrate + NADP+ <=> Oxalosuccinate + NADPH + H+ (R01899, EC 1.1.1.42). Catalysed by isocitrate dehydrogenase: icd (ElP_61060). Then: Oxalosuccinate <=> 2-Oxoglutarate + CO2 (R00268, EC 1.1.1.42). Catalysed by isocitrate dehydrogenase: icd. Alternatively: Isocitrate + NADP+ <=> 2-Oxoglutarate + CO2 + NADPH + H+ (R00267, EC 1.1.1.42). Catalysed by isocitrate dehydrogenase: icd. Alternatively: Isocitrate + NAD+ <=> 2-Oxoglutarate + CO2 + NADH + H+ (R00709, EC 1.1.1.41). Catalysed by isocitrate dehydrogenase (NAD+): hicd (ElP_62840).
(4) 2-Oxoglutarate + Enzyme N6-(lipoyl)lysine => [Dihydrolipoyllysine-residue succinyltransferase] S-succinyldihydrolipoyllysine. 2-Oxoglutarate + Thiamin diphosphate <=> 3-Carboxy-1-hydroxypropyl-ThPP + CO2 (R00621, EC 1.2.4.2). Catalysed by 2-oxoglutarate dehydrogenase E1 component: kgd (ElP_65160). Then: 3-Carboxy-1-hydroxypropyl-ThPP + Enzyme N6-(lipoyl)lysine <=> [Dihydrolipoyllysine-residue succinyltransferase] S-succinyldihydrolipoyllysine + Thiamin diphosphate (R03316, EC 1.2.4.2). Catalysed by 2-oxoglutarate dehydrogenase E1 component: kgd. Alternatively: 2-Oxoglutarate + Enzyme N6-(lipoyl)lysine <=> [Dihydrolipoyllysine-residue succinyltransferase] S-succinyldihydrolipoyllysine + CO2 (R01700, EC 1.2.4.2). Catalysed by 2-oxoglutarate dehydrogenase E1 component: kgd.
(5) [Dihydrolipoyllysine-residue succinyltransferase] S-succinyldihydrolipoyllysine => Succinyl-CoA + Enzyme N6-(dihydrolipoyl)lysine. Succinyl-CoA + Enzyme N6-(dihydrolipoyl)lysine <=> CoA + [Dihydrolipoyllysine-residue succinyltransferase] S-succinyldihydrolipoyllysine (R02570, EC 2.3.1.61). Catalysed by 2-oxoglutarate dehydrogenase E2 component (dihydrolipoamide succinyltransferase): sucB (ElP_65180).
(6) Enzyme N6-(dihydrolipoyl)lysine => Enzyme N6-(lipoyl)lysine. Enzyme N6-(dihydrolipoyl)lysine + NAD+ <=> Enzyme N6-(lipoyl)lysine + NADH + H+ (R07618, EC 1.8.1.4). Catalysed by dihydrolipoyl dehydrogenase: lpd3 (ElP_65190), lpd (ElP_65210).
* Alternative to steps 4-5: 2-Oxoglutarate <=> Succinyl-CoA. 2 Reduced ferredoxin + Succinyl-CoA + CO2 + 2 H+ <=> 2 Oxidized ferredoxin + 2-Oxoglutarate + CoA (R01197, EC 1.2.7.11, 1.2.7.3). Catalysed by 2-oxoglutarate/2-oxoacid ferredoxin oxidoreductase subunit alpha: korA (ElP_31090); 2-oxoglutarate/2-oxoacid ferredoxin oxidoreductase subunit beta: korB (ElP_31080).
(7) Succinyl-CoA <=> Succinate. ATP + Succinate + CoA <=> ADP + Orthophosphate + Succinyl-CoA (R00405, EC 6.2.1.5). Catalysed by succinyl-CoA synthetase alpha subunit: sucD_3 (ElP_46940); succinyl-CoA synthetase beta subunit: sucC (ElP_46930).
(8) Succinate <=> Fumarate. Quinone + Succinate <=> Hydroquinone + Fumarate (R02164, EC 1.3.5.1). Catalysed by succinate dehydrogenase flavoprotein subunit: frdA (ElP_61330); succinate dehydrogenase iron-sulfur subunit: frdB (ElP_61340); succinate dehydrogenase cytochrome b subunit: ElP_61320.
(9) Fumarate <=> (S)-Malate. (S)-Malate <=> Fumarate + H2O (R01082, EC 4.2.1.2). Catalysed by fumarate hydratase, class II: fumC (ElP_15510).
(10) (S)-Malate <=> Oxaloacetate. (S)-Malate + NAD+ <=> Oxaloacetate + NADH + H+ (R00342, EC 1.1.1.37). Catalysed by malate dehydrogenase: mdh (ElP_11840).

## Glycolysis, core module involving three-carbon compounds (module M00002, complete in this genome)
(1) Glycerone phosphate <=> D-Glyceraldehyde 3-phosphate. D-Glyceraldehyde 3-phosphate <=> Glycerone phosphate (R01015, EC 5.3.1.1). Catalysed by triosephosphate isomerase (TIM): ElP_03400.
(2) D-Glyceraldehyde 3-phosphate <=> 3-Phospho-D-glyceroyl phosphate. D-Glyceraldehyde 3-phosphate + Orthophosphate + NAD+ <=> 3-Phospho-D-glyceroyl phosphate + NADH + H+ (R01061, EC 1.2.1.12). Catalysed by glyceraldehyde 3-phosphate dehydrogenase (phosphorylating): gapA (ElP_58400).
(3) 3-Phospho-D-glyceroyl phosphate <=> 3-Phospho-D-glycerate. ATP + 3-Phospho-D-glycerate <=> ADP + 3-Phospho-D-glyceroyl phosphate (R01512, EC 2.7.2.3). Catalysed by phosphoglycerate kinase: pgk (ElP_58410).
(4) 3-Phospho-D-glycerate <=> 2-Phospho-D-glycerate. 2-Phospho-D-glycerate <=> 3-Phospho-D-glycerate (R01518, EC 5.4.2.11). Catalysed by 2,3-bisphosphoglycerate-dependent phosphoglycerate mutase: pspA_1 (ElP_03710).
(5) 2-Phospho-D-glycerate <=> Phosphoenolpyruvate. 2-Phospho-D-glycerate <=> Phosphoenolpyruvate + H2O (R00658, EC 4.2.1.11). Catalysed by enolase 1/2/3: eno (ElP_67700).
(6) Phosphoenolpyruvate => Pyruvate. ATP + Pyruvate <=> ADP + Phosphoenolpyruvate (R00200, EC 2.7.1.40). Catalysed by pyruvate kinase: pyk (ElP_15280).

## Methylcitrate cycle (module M00982, complete in this genome)
(1) Oxaloacetate + Propanoyl-CoA <=> 2-Methylcitrate. 2-Methylcitrate + CoA <=> Propanoyl-CoA + Oxaloacetate + H2O (R00931, EC 2.3.3.5). Catalysed by 2-methylcitrate synthase: citZ, gltA_2.
(2) 2-Methylcitrate => 2-Methyl-trans-aconitate. Reaction R11263. No gene is listed for this step.
(3) 2-Methyl-trans-aconitate => (Z)-But-2-ene-1,2,3-tricarboxylate. Reaction R11264. No gene is listed for this step.
* Alternative to steps 2-3: 2-Methylcitrate => (Z)-But-2-ene-1,2,3-tricarboxylate. 2-Methylcitrate <=> (Z)-But-2-ene-1,2,3-tricarboxylate + H2O (R04424, EC 4.2.1.79). Catalysed by 2-methylcitrate dehydratase: prpD (ElP_54070).
(4) (Z)-But-2-ene-1,2,3-tricarboxylate <=> (2S,3R)-3-Hydroxybutane-1,2,3-tricarboxylate. (2S,3R)-3-Hydroxybutane-1,2,3-tricarboxylate <=> (Z)-But-2-ene-1,2,3-tricarboxylate + H2O (R04425, EC 4.2.1.99). Catalysed by aconitate hydratase A / 2-methylisocitrate dehydratase: acnA.
(5) (2S,3R)-3-Hydroxybutane-1,2,3-tricarboxylate <=> Succinate. (2S,3R)-3-Hydroxybutane-1,2,3-tricarboxylate <=> Pyruvate + Succinate (R00409, EC 4.1.3.30). Catalysed by methylisocitrate lyase: bcpA (ElP_54080).
(6) Succinate <=> Fumarate. Reaction R02164 (frdA, frdB, ElP_61320), as in step 8 of module M00009.
(7) Fumarate <=> (S)-Malate. Reaction R01082 (fumC), as in step 9 of module M00009.
(8) (S)-Malate <=> Oxaloacetate. Reaction R00342 (mdh), as in step 10 of module M00009.

## Pyruvate oxidation, pyruvate => acetyl-CoA (module M00307, complete in this genome)
(1) Pyruvate + Thiamin diphosphate => 2-(alpha-Hydroxyethyl)thiamine diphosphate. Pyruvate + Thiamin diphosphate <=> 2-(alpha-Hydroxyethyl)thiamine diphosphate + CO2 (R00014, EC 1.2.4.1). Catalysed by pyruvate dehydrogenase E1 component subunit alpha: acoA (ElP_65260); pyruvate dehydrogenase E1 component subunit beta: bfmBAB_2 (ElP_65250).
(2) 2-(alpha-Hydroxyethyl)thiamine diphosphate + Enzyme N6-(lipoyl)lysine <=> [Dihydrolipoyllysine-residue acetyltransferase] S-acetyldihydrolipoyllysine + Thiamin diphosphate (R03270, EC 1.2.4.1). Catalysed by pyruvate dehydrogenase E1 component subunit alpha: acoA; pyruvate dehydrogenase E1 component subunit beta: bfmBAB_2.
(3) [Dihydrolipoyllysine-residue acetyltransferase] S-acetyldihydrolipoyllysine => Acetyl-CoA + Enzyme N6-(dihydrolipoyl)lysine. Acetyl-CoA + Enzyme N6-(dihydrolipoyl)lysine <=> CoA + [Dihydrolipoyllysine-residue acetyltransferase] S-acetyldihydrolipoyllysine (R02569, EC 2.3.1.12). Catalysed by pyruvate dehydrogenase E2 component (dihydrolipoyllysine-residue acetyltransferase): pdhC (ElP_65240).
* Alternative to steps 1-3: Pyruvate => Acetyl-CoA. Pyruvate + CoA + NAD+ <=> Acetyl-CoA + CO2 + NADH + H+ (R00209, EC 1.2.1.104). Catalysed by pyruvate dehydrogenase E1 component subunit alpha: acoA; pyruvate dehydrogenase E1 component subunit beta: bfmBAB_2; dihydrolipoyl dehydrogenase: lpd3, lpd; pyruvate dehydrogenase E2 component (dihydrolipoyllysine-residue acetyltransferase): pdhC. Alternatively: 2 Reduced ferredoxin + Acetyl-CoA + CO2 + 2 H+ <=> 2 Oxidized ferredoxin + Pyruvate + CoA (R01196, EC 1.2.7.1, 1.2.7.11). Catalysed by 2-oxoglutarate/2-oxoacid ferredoxin oxidoreductase subunit alpha: korA; 2-oxoglutarate/2-oxoacid ferredoxin oxidoreductase subunit beta: korB; pyruvate-ferredoxin/flavodoxin oxidoreductase: nifJ (ElP_32910). Alternatively: Pyruvate + CoA + Oxidized flavodoxin <=> Acetyl-CoA + CO2 + Reduced flavodoxin (R10866, EC 1.2.8.1). Catalysed by pyruvate-ferredoxin/flavodoxin oxidoreductase: nifJ.
(4) Enzyme N6-(dihydrolipoyl)lysine => Enzyme N6-(lipoyl)lysine. Reaction R07618 (lpd3, lpd), as in step 6 of module M00009.

## Cysteine biosynthesis, serine => cysteine (module M00021, complete in this genome)
(1) L-Serine => O-Acetyl-L-serine. L-Serine + Acetyl-CoA <=> O-Acetyl-L-serine + CoA (R00586, EC 2.3.1.30). Catalysed by serine O-acetyltransferase: cysE_1 (ElP_15220), cysE_2 (ElP_69350).
(2) O-Acetyl-L-serine + Hydrogen sulfide => L-Cysteine. O-Acetyl-L-serine + Hydrogen sulfide <=> L-Cysteine + Acetate (R00897, EC 2.5.1.47). Catalysed by cysteine synthase: cysK1 (ElP_19400), cysK (ElP_57620).

## Phosphate acetyltransferase-acetate kinase pathway, acetyl-CoA => acetate (module M00579, complete in this genome)
(1) Acetyl-CoA <=> Acetyl phosphate. Acetyl-CoA + Orthophosphate <=> CoA + Acetyl phosphate (R00230, EC 2.3.1.8). Catalysed by putative phosphotransacetylase: pduL (ElP_45760).
(2) Acetyl phosphate <=> Acetate. ATP + Acetate <=> ADP + Acetyl phosphate (R00315, EC 2.7.2.1). Catalysed by acetate kinase: ackA (ElP_45800).

## Reductive citrate cycle (Arnon-Buchanan cycle) (module M00173, partly present)
(1) Acetyl-CoA <=> Pyruvate. Reaction R01196 (korA, korB, nifJ), as in the alternative to steps 1-3 of module M00307. Alternatively: Reaction R10866 (nifJ), as in the alternative to steps 1-3 of module M00307.
(2) Pyruvate => Phosphoenolpyruvate. ATP + Pyruvate + Orthophosphate <=> AMP + Phosphoenolpyruvate + Diphosphate (R00206, EC 2.7.9.1). Catalysed by pyruvate, orthophosphate dikinase: ppdK (ElP_38160).
(3) Phosphoenolpyruvate => Oxaloacetate. Reaction R00345. No gene is listed for this step.
* Alternative to steps 2-3: Pyruvate => Oxaloacetate. ATP + Pyruvate + HCO3- <=> ADP + Orthophosphate + Oxaloacetate (R00344, EC 6.4.1.1). Catalysed by pyruvate carboxylase: cfiB (ElP_12220).
(4) Oxaloacetate <=> (S)-Malate. Reaction R00342 (mdh), as in step 10 of module M00009.
(5) (S)-Malate <=> Fumarate. Reaction R01082 (fumC), as in step 9 of module M00009.
(6) Fumarate <=> Succinate. Reaction R02164 (frdA, frdB, ElP_61320), as in step 8 of module M00009.
(7) Succinate <=> Succinyl-CoA. Reaction R00405 (sucD_3, sucC), as in step 7 of module M00009.
(8) Succinyl-CoA <=> 2-Oxoglutarate. Reaction R01197 (korA, korB), as in the alternative to steps 4-5 of module M00009.
(9) 2-Oxoglutarate <=> Isocitrate. Reaction R00267 (icd), as in step 3 of module M00009.
(10) Isocitrate => cis-Aconitate. Reaction R01900 (acnA), as in step 2 of module M00009.
(11) cis-Aconitate => Citrate. Reaction R01325 (acnA), as in step 2 of module M00009.
(12) Citrate => (3S)-Citryl-CoA. Reaction R01322. No gene is listed for this step.
(13) (3S)-Citryl-CoA => Oxaloacetate + Acetyl-CoA. Reaction R00354. No gene is listed for this step.

## Glycolysis (Embden-Meyerhof pathway), glucose => pyruvate (module M00001, partly present)
(1) alpha-D-Glucose => alpha-D-Glucose 6-phosphate. ATP + alpha-D-Glucose <=> ADP + alpha-D-Glucose 6-phosphate (R01786, EC 2.7.1.2). Catalysed by glucokinase: glcK_1 (ElP_38450), glcK_2 (ElP_46520), glcK_3 (ElP_50030), glkA (ElP_51590).
(2) alpha-D-Glucose 6-phosphate <=> D-Fructose 6-phosphate. Reaction R13199 (pgi), as in step 9 of module M00004.
(3) D-Fructose 6-phosphate => D-Fructose 1,6-bisphosphate. ATP + D-Fructose 6-phosphate <=> ADP + D-Fructose 1,6-bisphosphate (R00756, EC 2.7.1.11). Catalysed by 6-phosphofructokinase 1: pfkA_1 (ElP_26430); ATP-dependent phosphofructokinase / diphosphate-dependent phosphofructokinase: pfp (ElP_00760), pfkA1_1 (ElP_16520), pfkA1_2 (ElP_45250), pfkA_2 (ElP_62180).
(4) D-Fructose 1,6-bisphosphate <=> Glycerone phosphate + D-Glyceraldehyde 3-phosphate. Reaction R01068. No gene is listed for this step.
(5) Glycerone phosphate <=> D-Glyceraldehyde 3-phosphate. Reaction R01015 (ElP_03400), as in step 1 of module M00002.
(6) D-Glyceraldehyde 3-phosphate <=> 3-Phospho-D-glyceroyl phosphate. Reaction R01061 (gapA), as in step 2 of module M00002.
(7) 3-Phospho-D-glyceroyl phosphate <=> 3-Phospho-D-glycerate. Reaction R01512 (pgk), as in step 3 of module M00002.
(8) 3-Phospho-D-glycerate <=> 2-Phospho-D-glycerate. Reaction R01518 (pspA_1), as in step 4 of module M00002.
(9) 2-Phospho-D-glycerate <=> Phosphoenolpyruvate. Reaction R00658 (eno), as in step 5 of module M00002.
(10) Phosphoenolpyruvate => Pyruvate. Reaction R00200 (pyk), as in step 6 of module M00002.

## Glycine cleavage system (module M00621, partly present)
(1) Glycine + Lipoylprotein <=> [Protein]-S8-aminomethyldihydrolipoyllysine + CO2 (R03425, EC 1.4.4.2). Catalysed by glycine cleavage system P protein (glycine dehydrogenase) subunit 1: gcvPA (ElP_30900).
(2) [Protein]-S8-aminomethyldihydrolipoyllysine + Tetrahydrofolate <=> Dihydrolipoylprotein + 5,10-Methylenetetrahydrofolate + Ammonia (R04125, EC 2.1.2.10). Catalysed by glycine cleavage system T protein (aminomethyltransferase): gcvT_2 (ElP_30860).
(3) Dihydrolipoylprotein => Lipoylprotein. Dihydrolipoylprotein + NAD+ <=> Lipoylprotein + NADH + H+ (R03815, EC 1.8.1.4). Catalysed by dihydrolipoyl dehydrogenase: lpd3, lpd.
(4) From the substrate of step 2: Glycine + Tetrahydrofolate => Ammonia + 5,10-Methylenetetrahydrofolate. Glycine + Tetrahydrofolate + NAD+ <=> 5,10-Methylenetetrahydrofolate + Ammonia + CO2 + NADH + H+ (R01221, EC 1.4.1.27). Catalysed by glycine cleavage system P protein (glycine dehydrogenase) subunit 1: gcvPA; dihydrolipoyl dehydrogenase: lpd3, lpd; glycine cleavage system T protein (aminomethyltransferase): gcvT_2; glycine cleavage system H protein: gcvH (ElP_30870).

## Propanoyl-CoA metabolism, propanoyl-CoA => succinyl-CoA (module M00741, partly present)
(1) Propanoyl-CoA => (S)-Methylmalonyl-CoA. Reaction R01859. No gene is listed for this step.
(2) (S)-Methylmalonyl-CoA => (R)-Methylmalonyl-CoA. (R)-Methylmalonyl-CoA <=> (S)-Methylmalonyl-CoA (R02765, EC 5.1.99.1). Catalysed by methylmalonyl-CoA/ethylmalonyl-CoA epimerase: ElP_40070.
(3) (R)-Methylmalonyl-CoA <=> Succinyl-CoA (R00833, EC 5.4.99.2). Catalysed by methylmalonyl-CoA mutase: scpA (ElP_40000), mutB (ElP_40010).

## Further reactions
* Acetyl-CoA => Malonyl-CoA. ATP + Acetyl-CoA + HCO3- <=> ADP + Orthophosphate + Malonyl-CoA (R00742, EC 6.4.1.2). Catalysed by acetyl-CoA carboxylase, biotin carboxylase subunit: accC (ElP_63190); acetyl-CoA carboxylase carboxyl transferase subunit beta: accD (ElP_58440); acetyl-CoA carboxylase biotin carboxyl carrier protein: accB (ElP_63200).
* 3-Hydroxypropionyl-CoA => Propenoyl-CoA. 3-Hydroxypropionyl-CoA <=> Propenoyl-CoA + H2O (R03045, EC 4.2.1.17). Catalysed by 3-hydroxyacyl-CoA dehydrogenase / enoyl-CoA hydratase / 3-hydroxybutyryl-CoA epimerase / enoyl-CoA isomerase: fadB (ElP_32810).
* Crotonoyl-CoA <=> (S)-3-Hydroxybutanoyl-CoA. (S)-3-Hydroxybutanoyl-CoA <=> Crotonoyl-CoA + H2O (R03026, EC 4.2.1.17). Catalysed by 3-hydroxyacyl-CoA dehydrogenase / enoyl-CoA hydratase / 3-hydroxybutyryl-CoA epimerase / enoyl-CoA isomerase: fadB.
* (S)-3-Hydroxybutanoyl-CoA <=> Acetoacetyl-CoA. (S)-3-Hydroxybutanoyl-CoA + NAD+ <=> Acetoacetyl-CoA + NADH + H+ (R01975, EC 1.1.1.35). Catalysed by 3-hydroxyacyl-CoA dehydrogenase / enoyl-CoA hydratase / 3-hydroxybutyryl-CoA epimerase / enoyl-CoA isomerase: fadB.
* Acetoacetyl-CoA <=> Acetyl-CoA. 2 Acetyl-CoA <=> CoA + Acetoacetyl-CoA (R00238, EC 2.3.1.9). Catalysed by acetyl-CoA C-acetyltransferase: ElP_73180.
* (2S)-Ethylmalonyl-CoA <=> (2R)-Ethylmalonyl-CoA (R09979, EC 5.1.99.1). Catalysed by methylmalonyl-CoA/ethylmalonyl-CoA epimerase: ElP_40070.
* Hydrogen peroxide => Oxygen. 2 Hydrogen peroxide <=> Oxygen + 2 H2O (R00009, EC 1.11.1.6). Catalysed by catalase: katE (ElP_36530), ElP_73820.
* Glyoxylate + L-Glutamate => 2-Oxoglutarate + Glycine. Glycine + 2-Oxoglutarate <=> Glyoxylate + L-Glutamate (R00372, EC 2.6.1.44). Catalysed by alanine-glyoxylate transaminase / serine-glyoxylate transaminase / serine-pyruvate transaminase: pucG (ElP_17280).
* Glyoxylate => Glycine. L-Alanine + Glyoxylate <=> Pyruvate + Glycine (R00369, EC 2.6.1.44). Catalysed by alanine-glyoxylate transaminase / serine-glyoxylate transaminase / serine-pyruvate transaminase: pucG.
* Glycine => L-Serine. 5,10-Methylenetetrahydrofolate + Glycine + H2O <=> Tetrahydrofolate + L-Serine (R00945, EC 2.1.2.1). Catalysed by glycine hydroxymethyltransferase: glyA (ElP_52140).
* L-Serine + Glyoxylate <=> Hydroxypyruvate + Glycine (R00588, EC 2.6.1.45). Catalysed by alanine-glyoxylate transaminase / serine-glyoxylate transaminase / serine-pyruvate transaminase: pucG.
* CO2 <=> Formylmethanofuran. Formylmethanofuran + 2 Oxidized ferredoxin + H2O <=> Methanofuran + 2 Reduced ferredoxin + CO2 + 2 H+ (R03015, EC 1.2.7.12). Catalysed by formylmethanofuran dehydrogenase subunit A: fhcA (ElP_67060); formylmethanofuran dehydrogenase subunit C: fhcC (ElP_59090).
* Formylmethanofuran => 5-Formyl-5,6,7,8-tetrahydromethanopterin. Formylmethanofuran + 5,6,7,8-Tetrahydromethanopterin <=> Methanofuran + 5-Formyl-5,6,7,8-tetrahydromethanopterin (R03390, EC 2.3.1.101). Catalysed by formylmethanofuran--tetrahydromethanopterin N-formyltransferase: fhcD (ElP_43950).
* 5-Formyl-5,6,7,8-tetrahydromethanopterin <=> 5,10-Methenyltetrahydromethanopterin. 5,10-Methenyltetrahydromethanopterin + H2O <=> 5-Formyl-5,6,7,8-tetrahydromethanopterin + H+ (R03464, EC 3.5.4.27). Catalysed by methenyltetrahydromethanopterin cyclohydrolase: mch (ElP_59070).
* Acetate => Acetyl-CoA. ATP + Acetate + CoA <=> AMP + Diphosphate + Acetyl-CoA (R00235, EC 6.2.1.1). Catalysed by acetyl-CoA synthetase: acsA (ElP_33050).
* Formate + Tetrahydrofolate => 10-Formyltetrahydrofolate. Tetrahydrofolate + Formate + ATP <=> ADP + Orthophosphate + 10-Formyltetrahydrofolate (R00943, EC 6.3.4.3). Catalysed by formate--tetrahydrofolate ligase: fhs (ElP_46700).
* 10-Formyltetrahydrofolate => 5,10-Methenyltetrahydrofolate. 5,10-Methenyltetrahydrofolate + H2O <=> 10-Formyltetrahydrofolate + H+ (R01655, EC 3.5.4.9). Catalysed by methylenetetrahydrofolate dehydrogenase (NADP+) / methenyltetrahydrofolate cyclohydrolase: folD (ElP_51540).
* 5,10-Methenyltetrahydrofolate => 5,10-Methylenetetrahydrofolate. 5,10-Methylenetetrahydrofolate + NADP+ <=> 5,10-Methenyltetrahydrofolate + NADPH (R01220, EC 1.5.1.5). Catalysed by methylenetetrahydrofolate dehydrogenase (NADP+) / methenyltetrahydrofolate cyclohydrolase: folD.
* 5,10-Methylenetetrahydrofolate => 5-Methyltetrahydrofolate. 5-Methyltetrahydrofolate + NAD+ <=> 5,10-Methylenetetrahydrofolate + NADH + H+ (R07168, EC 1.5.1.54). Catalysed by methylenetetrahydrofolate reductase (NADH): metF (ElP_14110).
* 2-Dehydro-3-deoxy-6-phospho-D-gluconate <=> D-Glyceraldehyde 3-phosphate + Pyruvate (R05605, EC 4.1.2.14). Catalysed by 2-dehydro-3-deoxyphosphogluconate aldolase / (4S)-4-hydroxy-2-oxoglutarate aldolase: kdgA (ElP_27450).
* Oxaloacetate => Phosphoenolpyruvate. ATP + Oxaloacetate <=> ADP + Phosphoenolpyruvate + CO2 (R00341, EC 4.1.1.49). Catalysed by phosphoenolpyruvate carboxykinase (ATP): pckA (ElP_63690).
* 3-Phospho-D-glycerate => 3-Phosphonooxypyruvate. 3-Phospho-D-glycerate + NAD+ <=> 3-Phosphonooxypyruvate + NADH + H+ (R01513, EC 1.1.1.95). Catalysed by D-3-phosphoglycerate dehydrogenase / 2-oxoglutarate reductase: serA_1 (ElP_05960), serA_2 (ElP_21070).
* D-Ribose 5-phosphate <=> 5-Phospho-alpha-D-ribose 1-diphosphate. ATP + D-Ribose 5-phosphate <=> AMP + 5-Phospho-alpha-D-ribose 1-diphosphate (R01049, EC 2.7.6.1). Catalysed by ribose-phosphate pyrophosphokinase: prs (ElP_09130).
* 2-Oxoglutarate <=> L-Glutamate. L-Glutamate + NADP+ + H2O <=> 2-Oxoglutarate + Ammonia + NADPH + H+ (R00248, EC 1.4.1.3). Catalysed by glutamate dehydrogenase (NAD(P)+): gdhA (ElP_65760).
* Succinate semialdehyde <=> 4-Hydroxybutanoic acid. 4-Hydroxybutanoic acid + NAD+ <=> Succinate semialdehyde + NADH + H+ (R01644, EC 1.1.1.61). Catalysed by 4-hydroxybutyrate dehydrogenase: dhaT (ElP_50440).
* 2-Oxoglutarate => Succinyl-CoA. 2-Oxoglutarate + CoA + NAD+ <=> Succinyl-CoA + CO2 + NADH + H+ (R08549, EC 1.2.1.105). Catalysed by 2-oxoglutarate dehydrogenase E1 component: kgd; dihydrolipoyl dehydrogenase: lpd3, lpd; 2-oxoglutarate dehydrogenase E2 component (dihydrolipoamide succinyltransferase): sucB.
* alpha-D-Glucose 6-phosphate <=> beta-D-Fructose 6-phosphate (R02740, EC 5.3.1.9). Catalysed by glucose-6-phosphate isomerase: pgi.
* L-Serine => Ammonia + Pyruvate. L-Serine <=> Pyruvate + Ammonia (R00220, EC 4.3.1.17). Catalysed by L-serine dehydratase: sdaB (ElP_05090).
* Formylmethanofuran => Formate. Formylmethanofuran + H2O <=> Formate + Methanofuran (R08060, EC 1.2.7.12). Catalysed by formylmethanofuran dehydrogenase subunit A: fhcA; formylmethanofuran dehydrogenase subunit C: fhcC.
* D-Gluconic acid => 6-Phospho-D-gluconate. ATP + D-Gluconic acid <=> ADP + 6-Phospho-D-gluconate (R01737, EC 2.7.1.12). Catalysed by gluconokinase: gntK (ElP_62870).
* Formaldehyde => 5,10-Methylenetetrahydromethanopterin. 5,6,7,8-Tetrahydromethanopterin + Formaldehyde <=> 5,10-Methylenetetrahydromethanopterin + H2O (R08058, EC 4.2.1.147). Catalysed by 5,6,7,8-tetrahydromethanopterin hydro-lyase: fae_1 (ElP_20290), fae_2 (ElP_34460).
* Formamide => Formate + Ammonia. Formamide + H2O <=> Formate + Ammonia (R00524, EC 3.5.1.49). Catalysed by formamidase: fmdA (ElP_22860).
* D-Glucono-1,5-lactone => D-Gluconic acid. D-Glucono-1,5-lactone + H2O <=> D-Gluconic acid (R01519, EC 3.1.1.17). Catalysed by gluconolactonase: gnl_1 (ElP_23840), gnl_3 (ElP_31860), gnl_4 (ElP_46500), gnl_5 (ElP_58510), gnl_6 (ElP_67230), gnl (ElP_74670).

## Modules complete in this genome
* Cysteine biosynthesis, serine => cysteine (M00021)
* Citrate cycle, first carbon oxidation, oxaloacetate => 2-oxoglutarate (M00010)
* Citrate cycle, second carbon oxidation, 2-oxoglutarate => oxaloacetate (M00011)
* Glycolysis, core module involving three-carbon compounds (M00002)
* Pentose phosphate pathway (Pentose phosphate cycle) (M00004)
* PRPP biosynthesis, ribose-5P => PRPP (M00005)
* Pentose phosphate pathway, oxidative phase, glucose-6P => ribulose-5P (M00006)
* Pentose phosphate pathway, non-oxidative phase, fructose-6P => ribose-5P (M00007)
* Citrate cycle (TCA cycle, Krebs cycle) (M00009)
* Phosphate acetyltransferase-acetate kinase pathway, acetyl-CoA => acetate (M00579)
* Pyruvate oxidation, pyruvate => acetyl-CoA (M00307)
* Methylcitrate cycle (M00982)
